Inositol phosphate metabolism in Streptococcus intermedius
Subsystem of 1338.85 (emmamglass/PATHGENN), a genome-scale metabolic model of Streptococcus intermedius. It holds 3 reactions and 2 genes.
The model file names no subsystems; reactions are grouped by the subsystem or pathway that their identifiers have in BiGG, VMH, KEGG or MetaCyc, so a group may be only a fragment of its pathway.
Gene identifiers with a prefix, such as liv:LIV_1702, appear to be sequence matches in KEGG and can belong to other species.

reaction | equation | compartment | EC | gene rule | PMID
scyllo-inositol:NADP+ oxidoreductase | scyllo-Inositol + NADP <=> 2-Inosose + NADPH + H+ | cytosol | 1.1.1.-, 1.1.1.371 | liv:LIV_1702 | -
1D-myo-Inositol 1-phosphate phosphohydrolase | Inositol 1-phosphate + H2O => L-Inositol + Phosphate | cytosol | 3.1.3.25 | siu:SII_0534 | -
1D-myo-Inositol 4-phosphate phosphohydrolase | Inositol 4-phosphate + H2O => Phosphate + L-Inositol | cytosol | 3.1.3.25 | siu:SII_0534 | -

Genes: liv:LIV_1702, siu:SII_0534